One subsystem of target_model_Cluster05_otherks_nrps_t1pks (kaist-sbml/gem), a genome-scale metabolic model of an organism or community that the file does not name: 9 reactions and 7 genes.

- ADP + H+ + 5-Methylthio-5-deoxy-D-ribose 1-phosphate <-> ATP + 5-Methylthio-D-ribose in the cytoplasm. ATP:S5-methyl-5-thio-D-ribose 1-phosphotransferase, encoded by SAP1_RS34320.
- carbon monoxide(1+) + H+ + 3-(Methylthio)propanoate + Formate <-> O2 + 1,2-Dihydroxy-5-(methylthio)pent-1-en-3-one in the cytoplasm. 1,2-dihydroxy-5-(methylthio)pent-1-en-3-one:oxygen oxidoreductase (formate- and CO-forming), encoded by SAP1_RS34315.
- 4-methylthio-2-oxobutanoate + Formate + H+ <-> 1,2-Dihydroxy-5-(methylthio)pent-1-en-3-one + O2 in the cytoplasm. 1,2-dihydroxy-5-(methylthio)pent-1-en-3-one:oxygen oxidoreductase (formate-forming), encoded by SAP1_RS34315.
- 1,2-Dihydroxy-5-(methylthio)pent-1-en-3-one + Phosphate <-> H2O + 2-Hydroxy-3-keto-5-methylthiopentenyl-1-phosphate in the cytoplasm. 2-hydroxy-5-(methylthio)-3-oxopent-1-enyl phosphate phosphohydrolase, encoded by SAP1_RS34310.
- 5-(methylsulfanyl)-2,3-dioxopentyl phosphate(2-) <-> 2-Hydroxy-3-keto-5-methylthiopentenyl-1-phosphate in the cytoplasm. 2,3-diketo-5-methylthiopentyl-1-phosphate keto---enol-isomerase, encoded by SAP1_RS34310.
- 5-(methylsulfanyl)-2,3-dioxopentyl phosphate(2-) + H2O <-> Phosphate + 1,2-Dihydroxy-5-(methylthio)pent-1-en-3-one in the cytoplasm. 5-(methylthio)-2,3-dioxopentyl-phosphate phosphohydrolase (isomerizing), encoded by SAP1_RS34310.
- S-Adenosyl-L-homocysteine + a DNA 5-methylcytosine + H+ <-> S-Adenosyl-L-methionine + DNA in the cytoplasm. S-adenosyl-L-methionine:DNA (cytosine-5-)-methyltransferase, encoded by SAP1_RS28650.
- 3-sulfino-L-alanine + H+ <-> L-Cysteine + O2 in the cytoplasm. L-Cysteine:oxygen oxidoreductase, encoded by SAP1_RS13015 or SAP1_RS26070.
- H2O + 5-(methylsulfanyl)-2,3-dioxopentyl phosphate(2-) <-> 5-Methylthio-5-deoxy-D-ribulose 1-phosphate in the cytoplasm. S-methyl-5-thio-D-ribulose-1-phosphate hydro-lyase, encoded by SAP1_RS34305.

Genes: SAP1_RS34320, SAP1_RS34315, SAP1_RS28650, SAP1_RS34310, SAP1_RS13015, SAP1_RS26070, SAP1_RS34305

Subsystem: Cysteine and methionine metabolism